AGORA2 Helicobacter pylori Hp H 23, a genome-scale metabolic model of Helicobacter pylori Hp H 23: subsystems with one or two reactions
Reactions are grouped by the subsystem they have in other AGORA2 strains.

- 2-Dehydro-3-deoxy-L-pentonate → 2,5-Dioxopentanoate + Water in the cytoplasm. 2-Dehydro-3-deoxy-L-arabinonate hydro-lyase (EC 4.2.1.43), encoded by WP_000659861.1 or AYS70_RS01095.
- L-gulono-1,4-lactone + Water ⇌ L-gulonate + proton in the cytoplasm. L-Gulono-1,4-lactone lactonohydrolase, encoded by WP_000174019.1.
Subsystem: Ascorbate and aldarate metabolism

- 2-Hydroxymuconate ⇌ 4-Oxalocrotonate in the cytoplasm. 4-oxalocrotonate tautomerase (EC 5.3.2.6), encoded by AYS70_RS04195.
Subsystem: Benzoate degradation

- 2-Oxoglutarate + proton + Nicotinamide adenine dinucleotide - reduced ⇌ 2-hydroxyglutarate + Nicotinamide adenine dinucleotide in the cytoplasm. 2-hydroxyglutarate dehydrogenase (EC 1.1.99.2), encoded by WP_000285166.1.
Subsystem: Butanoate metabolism

- ATP + Dimethylallyl diphosphate + proton ⇌ Isopentenyladenosine-5-triphosphate + Diphosphate in the cytoplasm. 2-Isopentenyl-diphosphate:ATP delta2-isopentenyltransferase, encoded by WP_000636106.1 or AYS70_RS06905.
- ADP + Dimethylallyl diphosphate + proton ⇌ Isopnetenyladenosine-5-diphosphate + Diphosphate in the cytoplasm. 2-Isopentenyl-diphosphate:ADP delta2-isopentenyltransferase, encoded by AYS70_RS06905 or WP_000636106.1.
Subsystem: Zeatin biosynthesis

- 3-hydroxypropanoyl-CoA(4-) ⇌ Water + acryloyl-CoA(4-) in the cytoplasm. 3-Hydroxypropionyl-CoA hydro-lyase, encoded by WP_001124044.1 or AYS70_RS02600.
Subsystem: Carbon fixation pathways in prokaryotes

- 4-hydroxybenzoate + proton ⇌ Carbon dioxide + Phenol in the cytoplasm. 4 hydroxybenzoate carboxy lyase phenol forming, encoded by WP_000226207.1.
Subsystem: Aminobenzoate degradation

- Apigenin 7-O-beta-D-glucoside + UDP-apiose ⇌ Apigenin 7-O-[beta-D-apiosyl-(1->2)-beta-D-glucoside] + proton + UDP in the cytoplasm. UDP-apiose:apigenin 7-O-beta-D-glucoside 2-O-beta-D-apiofuranosyltransferase, encoded by AYS70_RS02295.
Subsystem: Plant polysaccharide degradation

- Acetyl-CoA + cortisol ⇌ Coenzyme A + Hydrocortisone acetate in the cytoplasm. Acetyl-CoA:cortisol O-acetyltransferase, encoded by WP_000886345.1.
Subsystem: Steroid metabolism

- Adenine + 5-Phospho-alpha-D-ribose 1-diphosphate → AMP + Diphosphate in the cytoplasm. Adenine Phosphoribosyltransferase (EC 2.4.2.7, 2.4.2.8), encoded by AYS70_RS05705 or WP_001006130.1.
- Guanine + 5-Phospho-alpha-D-ribose 1-diphosphate → GMP + Diphosphate in the cytoplasm. Guanine Phosphoribosyltransferase (EC 2.4.2.22, 2.4.2.7, 2.4.2.8), encoded by AYS70_RS03235.
Subsystem: Nucleotide salvage pathway

- Biuret + Water ⇌ Allophanate + Ammonium in the cytoplasm. biuret amidohydrolase, encoded by WP_001185854.1 or AYS70_RS03540.
- Biuret + Water + proton ⇌ Carbon dioxide + Ammonium + Urea in the cytoplasm. Biuret amidohydrolase, encoded by WP_001185854.1 or AYS70_RS03540.
Subsystem: Atrazine degradation

- (3S)-Citryl-CoA ⇌ Acetyl-CoA + proton + Oxaloacetate in the cytoplasm. (3S)-citryl-CoA oxaloacetate-lyase (acetyl-CoA-forming), encoded by WP_000208845.1 or AYS70_RS02355.
Subsystem: C5-branched dibasic acid metabolism

- 2 Ferrocytochrome C + Hydrogen peroxide + 2 proton → 2 Ferricytochrome c + 2 Water in the cytoplasm. Cytochrome c peroxidase (EC 1.11.1.5), encoded by WP_001894160.1.
- Water + Diphosphate → proton + 2 hydrogenphosphate in the cytoplasm. Inorganic Diphosphatase (EC 3.6.1.1), encoded by AYS70_RS05470 or WP_001047000.1.
Subsystem: Oxidative phosphorylation

- (R)-5-Diphosphomevalonate + ATP → ADP + Carbon dioxide + Isopentenyl diphosphate + hydrogenphosphate in the cytoplasm. Diphosphomevalonate Decarboxylase, Cytosol, encoded by WP_001894219.1.
- Farnesyl diphosphate ⇌ alpha-Farnesene + Diphosphate in the cytoplasm. (2E,6E)-farnesyl-diphosphate diphosphate-lyase(alpha-farnesene-forming), encoded by WP_001094023.1 or AYS70_RS05250.
Subsystem: Squalene and cholesterol synthesis

- L-Glutamyl-tRNA(Glu) + proton + Nicotinamide adenine dinucleotide phosphate - reduced → L-Glutamate 1-semialdehyde + Nicotinamide adenine dinucleotide phosphate + tRNA (Glu) in the cytoplasm. glutamyl-tRNA reductase (EC 1.2.1.70), encoded by AYS70_RS02085 or WP_000418308.1.
- ATP + L-glutamate + tRNA (Glu) → AMP + L-Glutamyl-tRNA(Glu) + Diphosphate in the cytoplasm. Glutamyl-tRNA synthetase (EC 6.1.1.17), encoded by AYS70_RS03050.
Subsystem: tRNA Charging

- glycolate + O2 → glyoxylate + Hydrogen peroxide in the cytoplasm. Glycolate oxidase (EC 1.1.3.15), encoded by AYS70_RS06025.
- O2 + (S)-2-Hydroxy acid ⇌ 2-Oxocarboxylate + Hydrogen peroxide in the cytoplasm. (S)-2-Hydroxy-acid:oxygen 2-oxidoreductase, encoded by AYS70_RS06025.
Subsystem: Glyoxylate and dicarboxylate metabolism

- Water + Nicotinamide adenine dinucleotide + trans-Citral ⇌ Geranic acid + 2 proton + Nicotinamide adenine dinucleotide - reduced in the cytoplasm. geranial:NAD+ oxidoreductase, encoded by WP_000860881.1 or AYS70_RS06500.
Subsystem: Geraniol degradation

- Water + sphingomyelin betaine → choline phosphate(1-) + N-acylsphingosine + proton in the cytoplasm. Sphingomyelin Phosphodiesterase (EC 3.1.4.12), encoded by WP_001228580.1 or AYS70_RS01420.
Subsystem: Sphingolipid metabolism

- Water + selenomethionine ⇌ 2-Oxobutanoate + Methaneselenol + Ammonium in the cytoplasm. Cystathionine Gamma-Lyase (EC 4.4.1.1), encoded by 992068.3.314.peg.
- Selenohomocysteine + L-serine → Water + Selenocystathionine in the cytoplasm. Selanocystathionine Beta-Synthase (EC 4.2.1.22), encoded by AYS70_RS01435.
Subsystem: Selenoamino acid metabolism

- 4-Imidazolone-5-propanoate + Water → N-Formimidoyl-L-glutamate + proton in the cytoplasm. Imidazolonepropionase (EC 3.5.2.7), encoded by WP_000604447.1 or AYS70_RS00500.
Subsystem: Histidine metabolism

- L-cysteate(1-) + proton → Carbon dioxide + Taurine in the cytoplasm. 3-Sulfoalanine Carboxy-Lyase (EC 4.1.1.15, 4.1.1.29), encoded by AYS70_RS02960 or WP_001158568.1.
- L-arginine + Taurine ⇌ Ornithine + Taurocyamine in the cytoplasm. L-arginine:taurine amidinotransferase, encoded by WP_001155082.1 or AYS70_RS00290.
Subsystem: Taurine and hypotaurine metabolism

- Protein serine ⇌ [Protein]-D-serine in the cytoplasm. [Protein]-L-serine epimerase, encoded by WP_000690354.1 or AYS70_RS05815.
- ATP + Protein histidine → ADP + proton + Protein N-pros-phosphohistidine in the cytoplasm. ATP:protein-L-histidine N(pi)-phosphotransferase, encoded by AYS70_RS04095 or WP_000404793.1.
Subsystem: Histone phosphorylation

- cis-2-Methyl-5-isopropylhexa-2,5-dienal + Water + Nicotinamide adenine dinucleotide ⇌ cis-2-Methyl-5-isopropylhexa-2,5-dienoic acid + 2 proton + Nicotinamide adenine dinucleotide - reduced in the cytoplasm. cis-2-Methyl-5-isopropylhexa-2,5-dienal dehydrogenase, encoded by WP_000860881.1 or AYS70_RS06500.
- Water + Nicotinamide adenine dinucleotide + trans-2-Methyl-5-isopropylhexa-2,5-dienal ⇌ 2 proton + Nicotinamide adenine dinucleotide - reduced + trans-2-Methyl-5-isopropylhexa-2,5-dienoic acid in the cytoplasm. trans-2-Methyl-5-isopropylhexa-2,5-dienal dehydrogenase, encoded by AYS70_RS06500 or WP_000860881.1.
Subsystem: Limonene and pinene degradation

- 2-Methylnaphthalene + Fumarate → Naphthyl-2-methyl-succinic acid in the cytoplasm. Spore photoproduct lyase (EC 4.1.99.-), encoded by WP_000603427.1.
Subsystem: Naphthalene degradation

- (Z)-Phenylacetaldehyde oxime ⇌ Benzyl cyanide + Water in the cytoplasm. (Z)-phenylacetaldehyde-oxime hydro-lyase, encoded by WP_000918025.1 or AYS70_RS04275.
Subsystem: Cyanoamino acid metabolism

- 2 Sucrose ⇌ 1F-beta-D-Fructosylsucrose + D-glucose in the cytoplasm. Sucrose:sucrose 1F-beta-D-fructosyltransferase, encoded by WP_000559440.1.
Subsystem: Starch and sucrose metabolism

- S-Adenosyl-L-methionine + Phospholipid olefinic fatty acid ⇌ S-Adenosyl-L-homocysteine + proton + Phospholipid methylene fatty acid in the cytoplasm. S-Adenosyl-L-methionine:unsaturated-phospholipid methyltransferase, encoded by AYS70_RS00230.
Subsystem: Isoquinoline alkaloid biosynthesis

- Water + Peptide-L-methionine + Oxidized thioredoxin ⇌ Peptide-L-methionine (R)-S-oxide + Reduced thioredoxin in the cytoplasm. Peptide-methionine thioredoxin-disulfide S-oxidoreductase, encoded by WP_000866600.1 or AYS70_RS02010.
Subsystem: Others

- Isocitrate + Nicotinamide adenine dinucleotide phosphate ⇌ oxalatosuccinate(3-) + proton + Nicotinamide adenine dinucleotide phosphate - reduced in the cytoplasm. Isocitrate:NADP+ Oxidoreductase (Decarboxylating) Ec:1.1.1.42, encoded by AYS70_RS01015.
- oxalatosuccinate(3-) + proton → 2-Oxoglutarate + Carbon dioxide in the cytoplasm. Oxalosuccinate:NADP+ Oxidoreductase (Decarboxylating) Ec:1.1.1.42, encoded by AYS70_RS01015.
Subsystem: Unassigned

- Nicotinamide adenine dinucleotide + 5beta-cholestane-3alpha,7alpha,26-triol ⇌ proton + Nicotinamide adenine dinucleotide - reduced + 3alpha,7alpha-dihydroxy-5beta-cholestan-26-al in the cytoplasm. Alcohol Dehydrogenase Bile Acid Biosynthesis, encoded by AYS70_RS02580 or AYS70_RS00510.
Subsystem: Bile acid synthesis